A KEGG organism pathway
Organism: Mesoplasma lactucae (Prokaryotes > Bacteria > Mycoplasmatota > Mesoplasma)
Derived from the reference map by orthology, which does not show that the pathway is active here.

[Reaction sequence 1]
Step 1: alpha-D-Glucose <=> alpha-D-Glucose 6-phosphate. ATP + alpha-D-Glucose <=> ADP + alpha-D-Glucose 6-phosphate (R01786, EC 2.7.1.2). Catalysed by glucokinase: CP520_01360.
Step 2: alpha-D-Glucose 6-phosphate <=> D-Fructose 6-phosphate (R13199, EC 5.3.1.9). Catalysed by glucose-6-phosphate isomerase: CP520_01955.
Step 3: D-Fructose 6-phosphate <=> D-Fructose 1,6-bisphosphate. ATP + D-Fructose 6-phosphate <=> ADP + D-Fructose 1,6-bisphosphate (R00756, EC 2.7.1.11). Catalysed by 6-phosphofructokinase 1: pfkA (CP520_00420).
Step 4: D-Fructose 1,6-bisphosphate <=> Glycerone phosphate + D-Glyceraldehyde 3-phosphate (R01068, EC 4.1.2.13). Catalysed by fructose-bisphosphate aldolase, class II: fba (CP520_03400).
Step 5: Glycerone phosphate <=> D-Glyceraldehyde 3-phosphate. D-Glyceraldehyde 3-phosphate <=> Glycerone phosphate (R01015, EC 5.3.1.1). Catalysed by triosephosphate isomerase (TIM): CP520_02425.
Step 6: D-Glyceraldehyde 3-phosphate <=> 3-Phospho-D-glyceroyl phosphate. D-Glyceraldehyde 3-phosphate + Orthophosphate + NAD+ <=> 3-Phospho-D-glyceroyl phosphate + NADH + H+ (R01061, EC 1.2.1.12). Catalysed by glyceraldehyde 3-phosphate dehydrogenase (phosphorylating): gap (CP520_02190).
Step 7: 3-Phospho-D-glyceroyl phosphate <=> 3-Phospho-D-glycerate. ATP + 3-Phospho-D-glycerate <=> ADP + 3-Phospho-D-glyceroyl phosphate (R01512, EC 2.7.2.3). Catalysed by phosphoglycerate kinase: pgk (CP520_02185).
Step 8: 3-Phospho-D-glycerate <=> 2-Phospho-D-glycerate. 2-Phospho-D-glycerate <=> 3-Phospho-D-glycerate (R01518, EC 5.4.2.12). Catalysed by 2,3-bisphosphoglycerate-independent phosphoglycerate mutase: CP520_02415.
Step 9: 2-Phospho-D-glycerate <=> Phosphoenolpyruvate. 2-Phospho-D-glycerate <=> Phosphoenolpyruvate + H2O (R00658, EC 4.2.1.11). Catalysed by enolase 1/2/3: CP520_02320.
Step 10: Phosphoenolpyruvate <=> Pyruvate. ATP + Pyruvate <=> ADP + Phosphoenolpyruvate (R00200, EC 2.7.1.40). Catalysed by pyruvate kinase: pyk (CP520_00425).

[Reaction sequence 2 (genes listed for only part of it)]
Step 1: CO2 + D-Ribulose 1,5-bisphosphate <=> 3-Phospho-D-glycerate. Reaction R00024. No gene is listed for this step.
Step 2: 3-Phospho-D-glycerate <=> 3-Phospho-D-glyceroyl phosphate. Reaction R01512 (pgk), as in step 7 of reaction sequence 1.
Step 3: 3-Phospho-D-glyceroyl phosphate <=> D-Glyceraldehyde 3-phosphate. Reaction R01061 (gap), as in step 6 of reaction sequence 1.
Step 4: D-Glyceraldehyde 3-phosphate <=> Glycerone phosphate. Reaction R01015 (CP520_02425), as in step 5 of reaction sequence 1.
Step 5: D-Glyceraldehyde 3-phosphate + Glycerone phosphate <=> D-Fructose 1,6-bisphosphate. Reaction R01068 (fba), as in step 4 of reaction sequence 1.
Step 6: D-Fructose 1,6-bisphosphate <=> D-Fructose 6-phosphate. Reaction R00762. No gene is listed for this step.
Step 7: D-Fructose 6-phosphate + D-Glyceraldehyde 3-phosphate <=> D-Erythrose 4-phosphate + D-Xylulose 5-phosphate (R01067, EC 2.2.1.1). Catalysed by transketolase: tkt (CP520_01350).
Step 8: D-Erythrose 4-phosphate + Glycerone phosphate <=> Sedoheptulose 1,7-bisphosphate. Sedoheptulose 1,7-bisphosphate <=> Glycerone phosphate + D-Erythrose 4-phosphate (R01829, EC 4.1.2.13). Catalysed by fructose-bisphosphate aldolase, class II: fba.
Step 9: From the product of step 7: D-Erythrose 4-phosphate + D-Fructose 6-phosphate <=> Sedoheptulose 7-phosphate + D-Glyceraldehyde 3-phosphate. Reaction R08575. No gene is listed for this step.
Step 10: From the product of step 8: Sedoheptulose 1,7-bisphosphate <=> Sedoheptulose 7-phosphate. Reaction R01845. No gene is listed for this step.
Step 11: Sedoheptulose 7-phosphate + D-Glyceraldehyde 3-phosphate <=> D-Ribose 5-phosphate + D-Xylulose 5-phosphate (R01641, EC 2.2.1.1). Catalysed by transketolase: tkt.
Step 12: D-Ribose 5-phosphate <=> D-Ribulose 5-phosphate (R01056, EC 5.3.1.6). Catalysed by ribose 5-phosphate isomerase B: rpiB (CP520_02875).
Step 13: From the product of step 11: D-Xylulose 5-phosphate <=> D-Ribulose 5-phosphate. D-Ribulose 5-phosphate <=> D-Xylulose 5-phosphate (R01529, EC 5.1.3.1). Catalysed by ribulose-phosphate 3-epimerase: CP520_02100.
Step 14: D-Ribulose 5-phosphate <=> D-Ribulose 1,5-bisphosphate. Reaction R01523. No gene is listed for this step.

[Reaction sequence 3 (genes listed for only part of it)]
Step 1: IMP <=> Xanthosine 5'-phosphate. IMP + NAD+ + H2O <=> Xanthosine 5'-phosphate + NADH + H+ (R01130, EC 1.1.1.205). Catalysed by IMP dehydrogenase: CP520_00685.
Step 2: Xanthosine 5'-phosphate <=> GMP. ATP + Xanthosine 5'-phosphate + Ammonia <=> AMP + Diphosphate + GMP (R01230, EC 6.3.5.2). Catalysed by GMP synthase (glutamine-hydrolysing): CP520_00680. Alternatively: ATP + Xanthosine 5'-phosphate + L-Glutamine + H2O <=> AMP + Diphosphate + GMP + L-Glutamate (R01231, EC 6.3.5.2). Catalysed by GMP synthase (glutamine-hydrolysing): CP520_00680.
Step 3: GMP <=> GDP. ATP + GMP <=> ADP + GDP (R00332, EC 2.7.4.8). Catalysed by guanylate kinase: CP520_02135.
Step 4: GDP <=> GTP. Reaction R00330. No gene is listed for this step.

[Reaction sequence 4 (genes listed for only part of it)]
Step 1: IMP <=> N6-(1,2-Dicarboxyethyl)-AMP. GTP + IMP + L-Aspartate <=> GDP + Orthophosphate + N6-(1,2-Dicarboxyethyl)-AMP (R01135, EC 6.3.4.4). Catalysed by adenylosuccinate synthase: CP520_03290.
Step 2: N6-(1,2-Dicarboxyethyl)-AMP <=> AMP. N6-(1,2-Dicarboxyethyl)-AMP <=> Fumarate + AMP (R01083, EC 4.3.2.2). Catalysed by adenylosuccinate lyase: CP520_03295.
Step 3: AMP <=> ADP. ATP + AMP <=> 2 ADP (R00127, EC 2.7.4.3). Catalysed by adenylate kinase: CP520_00210.
Step 4: ADP <=> ATP. Reaction R00331. No gene is listed for this step.

[Reaction sequence 5 (genes listed for only part of it)]
Step 1: UMP <=> UDP. ATP + UMP <=> ADP + UDP (R00158, EC 2.7.4.22). Catalysed by uridylate kinase: pyrH (CP520_00645).
Step 2: UDP <=> UTP. Reaction R00156. No gene is listed for this step.
Step 3: UTP <=> CTP. ATP + UTP + Ammonia <=> ADP + Orthophosphate + CTP (R00571, EC 6.3.4.2). Catalysed by CTP synthase: CP520_03330. Alternatively: ATP + UTP + L-Glutamine + H2O <=> ADP + Orthophosphate + CTP + L-Glutamate (R00573, EC 6.3.4.2). Catalysed by CTP synthase: CP520_03330.
Step 4: CTP <=> CDP. Reaction R00570. No gene is listed for this step.

[Reaction sequence 6 (genes listed for only part of it)]
Step 1: Tetrahydrofolate <=> 5,10-Methylenetetrahydrofolate. 5,10-Methylenetetrahydrofolate + Glycine + H2O <=> Tetrahydrofolate + L-Serine (R00945, EC 2.1.2.1). Catalysed by glycine hydroxymethyltransferase: glyA (CP520_02870).
Step 2: 5,10-Methylenetetrahydrofolate <=> 5,10-Methenyltetrahydrofolate. 5,10-Methylenetetrahydrofolate + NADP+ <=> 5,10-Methenyltetrahydrofolate + NADPH (R01220, EC 1.5.1.5). Catalysed by methylenetetrahydrofolate dehydrogenase (NADP+) / methenyltetrahydrofolate cyclohydrolase: CP520_02580.
Step 3: 5,10-Methenyltetrahydrofolate <=> 10-Formyltetrahydrofolate. 5,10-Methenyltetrahydrofolate + H2O <=> 10-Formyltetrahydrofolate + H+ (R01655, EC 3.5.4.9). Catalysed by methylenetetrahydrofolate dehydrogenase (NADP+) / methenyltetrahydrofolate cyclohydrolase: CP520_02580.
Step 4: 10-Formyltetrahydrofolate <=> Tetrahydrofolate. Reaction R00943. No gene is listed for this step.

[Reaction sequence 7 (genes listed for only part of it)]
Step 1: L-Methionine <=> S-Adenosyl-L-methionine. Orthophosphate + Diphosphate + S-Adenosyl-L-methionine <=> ATP + L-Methionine + H2O (R00177, EC 2.5.1.6). Catalysed by S-adenosylmethionine synthetase: CP520_02000.
Step 2: S-Adenosyl-L-methionine <=> S-Adenosyl-L-homocysteine. S-Adenosyl-L-methionine + DNA cytosine <=> S-Adenosyl-L-homocysteine + 5-Methylcytosine in DNA (R04858, EC 2.1.1.37). Catalysed by DNA (cytosine-5)-methyltransferase 1: CP520_01500, CP520_01505, CP520_03625.
Step 3: S-Adenosyl-L-homocysteine <=> L-Homocysteine. Reaction R00192. No gene is listed for this step.
Step 4: L-Serine + L-Homocysteine <=> L-Cystathionine. Reaction R01290. No gene is listed for this step.

[Further reactions]
  Dihydropteroate <=> Dihydrofolate. ATP + Dihydropteroate + L-Glutamate <=> ADP + Orthophosphate + Dihydrofolate (R02237, EC 6.3.2.12, 6.3.2.17). Catalysed by dihydrofolate synthase / folylpolyglutamate synthase: CP520_02790.
  Dihydrofolate <=> Tetrahydrofolate. Tetrahydrofolate + NAD+ <=> Dihydrofolate + NADH + H+ (R00936, EC 1.5.1.3). Catalysed by dihydrofolate reductase: CP520_00255.
  Dihydrofolate <=> Tetrahydrofolate. Tetrahydrofolate + NADP+ <=> Dihydrofolate + NADPH + H+ (R00939, EC 1.5.1.3). Catalysed by dihydrofolate reductase: CP520_00255.
  5'-Methylthioadenosine <=> 5-Methylthio-D-ribose. 5'-Methylthioadenosine + H2O <=> Adenine + 5-Methylthio-D-ribose (R01401, EC 3.2.2.9). Catalysed by adenosylhomocysteine nucleosidase: mtnN (CP520_01560).
  1-(5'-Phosphoribosyl)-5-amino-4-(N-succinocarboxamide)-imidazole <=> 1-(5'-Phosphoribosyl)-5-amino-4-imidazolecarboxamide. 1-(5'-Phosphoribosyl)-5-amino-4-(N-succinocarboxamide)-imidazole <=> Fumarate + 1-(5'-Phosphoribosyl)-5-amino-4-imidazolecarboxamide (R04559, EC 4.3.2.2). Catalysed by adenylosuccinate lyase: CP520_03295.
  Pyruvate <=> (S)-2-Acetolactate. (S)-2-Acetolactate + CO2 <=> 2 Pyruvate (R00226, EC 2.2.1.6). Catalysed by acetolactate synthase I/II/III large subunit: CP520_03380.
  2-Oxobutanoate <=> (S)-2-Aceto-2-hydroxybutanoate. Pyruvate + 2-Oxobutanoate <=> (S)-2-Aceto-2-hydroxybutanoate + CO2 (R08648, EC 2.2.1.6). Catalysed by acetolactate synthase I/II/III large subunit: CP520_03380.
  alpha-D-Glucose 6-phosphate <=> beta-D-Glucose 6-phosphate (R02739, EC 5.3.1.9). Catalysed by glucose-6-phosphate isomerase: CP520_01955.
  L-Glutamate <=> L-Glutamyl-tRNA(Glu). tRNA(Glu) + L-Glutamate + ATP <=> L-Glutamyl-tRNA(Glu) + Diphosphate + AMP (R05578, EC 6.1.1.24). Catalysed by nondiscriminating glutamyl-tRNA synthetase: CP520_03315.
  Guanosine <=> alpha-D-Ribose 1-phosphate. Guanosine + Orthophosphate <=> Guanine + alpha-D-Ribose 1-phosphate (R02147, EC 2.4.2.1). Catalysed by purine-nucleoside phosphorylase: deoD (CP520_00395).
  5-Amino-6-(5'-phospho-D-ribitylamino)uracil <=> 5-Amino-6-(1-D-ribitylamino)uracil. 5-Amino-6-(5'-phospho-D-ribitylamino)uracil + H2O <=> 5-Amino-6-(1-D-ribitylamino)uracil + Orthophosphate (R07280, EC 3.1.3.104). Catalysed by 5-amino-6-(5-phospho-D-ribitylamino)uracil phosphatase: CP520_03575.
  Riboflavin <=> FMN. ATP + Riboflavin <=> ADP + FMN (R00549, EC 2.7.1.26). Catalysed by riboflavin kinase / FMN adenylyltransferase: CP520_01305, CP520_01610.
  FMN <=> FAD. ATP + FMN <=> Diphosphate + FAD (R00161, EC 2.7.7.2). Catalysed by riboflavin kinase / FMN adenylyltransferase: CP520_01305, CP520_01610.
  Adenylyl-[sulfur-carrier protein] <=> Thiocarboxy-[sulfur-carrier protein]. [Enzyme]-S-sulfanylcysteine + Adenylyl-[sulfur-carrier protein] + Reduced acceptor <=> AMP + Thiocarboxy-[sulfur-carrier protein] + [Enzyme]-cysteine + Acceptor (R07461, EC 2.8.1.4). Catalysed by tRNA uracil 4-sulfurtransferase: CP520_02220.
  N-Succinyl-LL-2,6-diaminoheptanedioate <=> LL-2,6-Diaminoheptanedioate. N-Succinyl-LL-2,6-diaminoheptanedioate + H2O <=> Succinate + LL-2,6-Diaminoheptanedioate (R02734, EC 3.5.1.18). Catalysed by succinyl-diaminopimelate desuccinylase: CP520_00615.
  Nicotinate D-ribonucleotide <=> Deamino-NAD+. ATP + Nicotinate D-ribonucleotide <=> Diphosphate + Deamino-NAD+ (R03005, EC 2.7.7.18). Catalysed by nicotinate-nucleotide adenylyltransferase: nadD (CP520_01565).
  Deamino-NAD+ <=> NAD+. ATP + Deamino-NAD+ + Ammonia <=> AMP + Diphosphate + NAD+ (R00189, EC 6.3.1.5). Catalysed by NAD+ synthase: nadE (CP520_00965).
  Anthraniloyl-CoA <=> 2-Methylquinolin-4-ol. Anthraniloyl-CoA + 2 Malonyl-CoA <=> 2-Methylquinolin-4-ol + 3 CO2 + 3 CoA (R12049, EC 2.3.1.-). Catalysed by acyl carrier protein: CP520_02280.
  Pantetheine 4'-phosphate <=> Dephospho-CoA. ATP + Pantetheine 4'-phosphate <=> Diphosphate + Dephospho-CoA (R03035, EC 2.7.7.3). Catalysed by pantetheine-phosphate adenylyltransferase: coaD (CP520_02305).
  2-Dehydro-3-deoxy-6-phospho-D-gluconate <=> D-Glyceraldehyde 3-phosphate + Pyruvate (R05605, EC 4.1.2.14). Catalysed by 2-dehydro-3-deoxyphosphogluconate aldolase / (4S)-4-hydroxy-2-oxoglutarate aldolase: CP520_03375.
  D-Glyceraldehyde 3-phosphate <=> 3-Phospho-D-glycerate. D-Glyceraldehyde 3-phosphate + NADP+ + H2O <=> 3-Phospho-D-glycerate + NADPH + H+ (R01058, EC 1.2.1.9). Catalysed by glyceraldehyde-3-phosphate dehydrogenase (NADP+): CP520_01870.
  Inosine <=> Hypoxanthine. Inosine + Orthophosphate <=> Hypoxanthine + alpha-D-Ribose 1-phosphate (R01863, EC 2.4.2.1). Catalysed by purine-nucleoside phosphorylase: deoD.
  Thiamin monophosphate <=> Thiamine. Thiamin monophosphate + H2O <=> Thiamine + Orthophosphate (R02135, EC 3.1.3.100). Catalysed by ribosome biogenesis GTPase / thiamine phosphate phosphatase: rsgA (CP520_02105).
  Thiamine <=> Thiamin diphosphate. ATP + Thiamine <=> AMP + Thiamin diphosphate (R00619, EC 2.7.6.2). Catalysed by thiamine pyrophosphokinase: CP520_02095.
  S-Adenosyl-L-homocysteine <=> S-Ribosyl-L-homocysteine. S-Adenosyl-L-homocysteine + H2O <=> S-Ribosyl-L-homocysteine + Adenine (R00194, EC 3.2.2.9). Catalysed by adenosylhomocysteine nucleosidase: mtnN.
  dTMP <=> dTDP. ATP + dTMP <=> ADP + dTDP (R02094, EC 2.7.4.9). Catalysed by dTMP kinase: CP520_03065.
  Dephospho-CoA <=> CoA. ATP + Dephospho-CoA <=> ADP + CoA (R00130, EC 2.7.1.24). Catalysed by dephospho-CoA kinase: CP520_01250.
  (S)-1-Pyrroline-5-carboxylate <=> L-Proline. L-Proline + NADP+ <=> (S)-1-Pyrroline-5-carboxylate + NADPH + H+ (R01251, EC 1.5.1.2). Catalysed by pyrroline-5-carboxylate reductase: proC (CP520_03010).
  1-Acyl-sn-glycerol 3-phosphate <=> Phosphatidate. Phosphatidate + CoA <=> 1-Acyl-sn-glycerol 3-phosphate + Acyl-CoA (R02241, EC 2.3.1.51). Catalysed by 1-acyl-sn-glycerol-3-phosphate acyltransferase: CP520_01750.
  (S)-1-Pyrroline-5-carboxylate <=> L-Proline. L-Proline + NAD+ <=> (S)-1-Pyrroline-5-carboxylate + NADH + H+ (R01248, EC 1.5.1.2). Catalysed by pyrroline-5-carboxylate reductase: proC.
  alpha-D-Glucose 6-phosphate <=> D-Glucose 1-phosphate. D-Glucose 1-phosphate <=> alpha-D-Glucose 6-phosphate (R00959, EC 5.4.2.2). Catalysed by phosphoglucomutase: CP520_00390.
  Phosphatidate <=> CDP-diacylglycerol. CTP + Phosphatidate <=> Diphosphate + CDP-diacylglycerol (R01799, EC 2.7.7.41). Catalysed by phosphatidate cytidylyltransferase: CP520_01705.
  D-Glucose 1-phosphate <=> D-Glucose 6-phosphate (R08639, EC 5.4.2.2). Catalysed by phosphoglucomutase: CP520_00390.
  D-Ribose 5-phosphate <=> 5-Phospho-alpha-D-ribose 1-diphosphate. ATP + D-Ribose 5-phosphate <=> AMP + 5-Phospho-alpha-D-ribose 1-diphosphate (R01049, EC 2.7.6.1). Catalysed by ribose-phosphate pyrophosphokinase: CP520_03205.
  CoA <=> Acyl-carrier protein. CoA + Apo-[acyl-carrier protein] <=> Adenosine 3',5'-bisphosphate + Acyl-carrier protein (R01625, EC 2.7.8.7). Catalysed by holo-[acyl-carrier protein] synthase: acpS (CP520_01755).
  Pyruvate <=> (S)-Lactate. (S)-Lactate + NAD+ <=> Pyruvate + NADH + H+ (R00703, EC 1.1.1.27). Catalysed by L-lactate dehydrogenase: CP520_01420.
  Phosphoenolpyruvate <=> Pyruvate. Nucleoside triphosphate + Pyruvate <=> NDP + Phosphoenolpyruvate (R02320, EC 2.7.1.40). Catalysed by pyruvate kinase: pyk.
  GTP <=> Guanosine 3'-diphosphate 5'-triphosphate. ATP + GTP <=> AMP + Guanosine 3'-diphosphate 5'-triphosphate (R00429, EC 2.7.6.5). Catalysed by GTP diphosphokinase / guanosine-3',5'-bis(diphosphate) 3'-diphosphatase: CP520_01140.
  Guanosine 3',5'-bis(diphosphate) <=> GDP. Guanosine 3',5'-bis(diphosphate) + H2O <=> GDP + Diphosphate (R00336, EC 3.1.7.2). Catalysed by GTP diphosphokinase / guanosine-3',5'-bis(diphosphate) 3'-diphosphatase: CP520_01140.
  GDP <=> GTP. GTP + Pyruvate <=> GDP + Phosphoenolpyruvate (R00430, EC 2.7.1.40). Catalysed by pyruvate kinase: pyk.
  Guanine <=> GMP. GMP + Diphosphate <=> Guanine + 5-Phospho-alpha-D-ribose 1-diphosphate (R01229, EC 2.4.2.8). Catalysed by hypoxanthine phosphoribosyltransferase: hpt (CP520_02310).
  Xanthine <=> Xanthosine 5'-phosphate. Xanthosine 5'-phosphate + Diphosphate <=> Xanthine + 5-Phospho-alpha-D-ribose 1-diphosphate (R02142, EC 2.4.2.8). Catalysed by hypoxanthine phosphoribosyltransferase: hpt.
  Xanthosine <=> Xanthine. Xanthosine + Orthophosphate <=> Xanthine + alpha-D-Ribose 1-phosphate (R02297, EC 2.4.2.1). Catalysed by purine-nucleoside phosphorylase: deoD.
  dGTP <=> dGMP. dGTP + H2O <=> dGMP + Diphosphate (R01855, EC 3.6.1.-). Catalysed by XTP/dITP diphosphohydrolase: rdgB (CP520_01580).
  Deoxyguanosine <=> Guanine. Deoxyguanosine + Orthophosphate <=> Guanine + 2-Deoxy-D-ribose 1-phosphate (R01969, EC 2.4.2.1). Catalysed by purine-nucleoside phosphorylase: deoD.
  Dihydrofolate <=> Folate. Dihydrofolate + NAD+ <=> Folate + NADH + H+ (R02235, EC 1.5.1.3). Catalysed by dihydrofolate reductase: CP520_00255.
  Folate <=> Tetrahydrofolate. Tetrahydrofolate + 2 NAD+ <=> Folate + 2 NADH + 2 H+ (R00937, EC 1.5.1.3). Catalysed by dihydrofolate reductase: CP520_00255.
  Folinic acid <=> 5,10-Methenyltetrahydrofolate. ATP + Folinic acid + H+ <=> ADP + Orthophosphate + 5,10-Methenyltetrahydrofolate (R02301, EC 6.3.3.2). Catalysed by 5-formyltetrahydrofolate cyclo-ligase: CP520_01960.
  Tetrahydrofolate <=> 10-Formyltetrahydrofolate. L-Methionyl-tRNA + 10-Formyltetrahydrofolate <=> Tetrahydrofolate + N-Formylmethionyl-tRNA (R03940, EC 2.1.2.9). Catalysed by methionyl-tRNA formyltransferase: CP520_01030.
  Folate <=> Tetrahydrofolate. Tetrahydrofolate + 2 NADP+ <=> Folate + 2 NADPH + 2 H+ (R00940, EC 1.5.1.3). Catalysed by dihydrofolate reductase: CP520_00255.
  Dihydrofolate <=> Folate. Dihydrofolate + NADP+ <=> Folate + NADPH + H+ (R02236, EC 1.5.1.3). Catalysed by dihydrofolate reductase: CP520_00255.
  Adenosine <=> Adenine. Adenosine + Orthophosphate <=> Adenine + alpha-D-Ribose 1-phosphate (R01561, EC 2.4.2.1). Catalysed by purine-nucleoside phosphorylase: deoD.
  AMP <=> Adenine. AMP + Diphosphate <=> Adenine + 5-Phospho-alpha-D-ribose 1-diphosphate (R00190, EC 2.4.2.7). Catalysed by adenine phosphoribosyltransferase: CP520_01135.
  dATP <=> dADP. dATP + Pyruvate <=> dADP + Phosphoenolpyruvate (R01138, EC 2.7.1.40). Catalysed by pyruvate kinase: pyk.
  dADP <=> dAMP. ATP + dAMP <=> ADP + dADP (R01547, EC 2.7.4.3). Catalysed by adenylate kinase: CP520_00210.
  Deoxyadenosine <=> Adenine. Deoxyadenosine + Orthophosphate <=> Adenine + 2-Deoxy-D-ribose 1-phosphate (R02557, EC 2.4.2.1). Catalysed by purine-nucleoside phosphorylase: deoD.
  dAMP <=> Deoxyadenosine. ATP + Deoxyadenosine <=> ADP + dAMP (R02089, EC 2.7.1.76). Catalysed by deoxyadenosine/deoxycytidine kinase: CP520_01555.
  1-(5'-Phosphoribosyl)-5-amino-4-imidazolecarboxamide <=> 5-Amino-4-imidazolecarboxyamide. 1-(5'-Phosphoribosyl)-5-amino-4-imidazolecarboxamide + Diphosphate <=> 5-Amino-4-imidazolecarboxyamide + 5-Phospho-alpha-D-ribose 1-diphosphate (R04378, EC 2.4.2.7). Catalysed by adenine phosphoribosyltransferase: CP520_01135.
  Hypoxanthine <=> Deoxyinosine. Deoxyinosine + Orthophosphate <=> Hypoxanthine + 2-Deoxy-D-ribose 1-phosphate (R02748, EC 2.4.2.1). Catalysed by purine-nucleoside phosphorylase: deoD.
  IMP <=> Hypoxanthine. IMP + Diphosphate <=> Hypoxanthine + 5-Phospho-alpha-D-ribose 1-diphosphate (R01132, EC 2.4.2.8). Catalysed by hypoxanthine phosphoribosyltransferase: hpt.
  D-Fructose <=> D-Fructose 6-phosphate. ATP + D-Fructose <=> ADP + D-Fructose 6-phosphate (R00760, EC 2.7.1.4). Catalysed by fructokinase: CP520_02155.
  D-Fructose 1-phosphate <=> Glycerone phosphate. D-Fructose 1-phosphate <=> Glycerone phosphate + D-Glyceraldehyde (R02568, EC 4.1.2.13). Catalysed by fructose-bisphosphate aldolase, class II: fba.
  D-Fructose 1-phosphate <=> D-Fructose 1,6-bisphosphate. ATP + D-Fructose 1-phosphate <=> ADP + D-Fructose 1,6-bisphosphate (R13203, EC 2.7.1.56). Catalysed by 1-phosphofructokinase: pfkB (CP520_00310).
  D-Fructose <=> D-Fructose 1-phosphate. Protein N(pi)-phospho-L-histidine + D-Fructose <=> Protein histidine + D-Fructose 1-phosphate (R03232, EC 2.7.1.202). Catalysed by fructose PTS system EIIBC or EIIC component: CP520_00315.
  beta-D-Glucose <=> beta-D-Glucose 6-phosphate. ATP + beta-D-Glucose <=> ADP + beta-D-Glucose 6-phosphate (R01600, EC 2.7.1.2). Catalysed by glucokinase: CP520_01360.
  alpha-D-Glucose 6-phosphate <=> alpha-D-Glucose. Protein N(pi)-phospho-L-histidine + D-Glucose <=> Protein histidine + alpha-D-Glucose 6-phosphate (R02738, EC 2.7.1.199). Catalysed by glucose PTS system EIICB or EIICBA component: CP520_01410.
  CMP <=> Cytidine. ATP + Cytidine <=> ADP + CMP (R00513, EC 2.7.1.48). Catalysed by uridine kinase: CP520_01515, CP520_01520.
  CMP <=> Cytidine. UTP + Cytidine <=> UDP + CMP (R00516). Catalysed by uridine kinase: CP520_01515, CP520_01520.
  CMP <=> Cytidine. GTP + Cytidine <=> GDP + CMP (R00517, EC 2.7.1.48). Catalysed by uridine kinase: CP520_01515, CP520_01520.
  CMP <=> Cytidine. dATP + Cytidine <=> dADP + CMP (R01548). Catalysed by uridine kinase: CP520_01515, CP520_01520.
  CMP <=> Cytidine. dGTP + Cytidine <=> dGDP + CMP (R02091). Catalysed by uridine kinase: CP520_01515, CP520_01520.
  CMP <=> Cytidine. dCTP + Cytidine <=> dCDP + CMP (R02371). Catalysed by uridine kinase: CP520_01515, CP520_01520.
  CMP <=> Cytidine. dUTP + Cytidine <=> dUDP + CMP (R02372). Catalysed by uridine kinase: CP520_01515, CP520_01520.
  CDP <=> CMP. ATP + CMP <=> ADP + CDP (R00512, EC 2.7.4.25). Catalysed by CMP/dCMP kinase: CP520_00750.
  dUDP <=> dUMP. ATP + dUMP <=> ADP + dUDP (R02098, EC 2.7.4.9). Catalysed by dTMP kinase: CP520_03065.
  L-Serine <=> 5,10-Methylenetetrahydromethanopterin. L-Serine + 5,6,7,8-Tetrahydromethanopterin <=> 5,10-Methylenetetrahydromethanopterin + Glycine + H2O (R09099, EC 2.1.2.1). Catalysed by glycine hydroxymethyltransferase: glyA.
  Hydroxyproline <=> L-1-Pyrroline-3-hydroxy-5-carboxylate. Hydroxyproline + NAD+ <=> L-1-Pyrroline-3-hydroxy-5-carboxylate + NADH + H+ (R03291, EC 1.5.1.2). Catalysed by pyrroline-5-carboxylate reductase: proC.
  Hydroxyproline <=> L-1-Pyrroline-3-hydroxy-5-carboxylate. Hydroxyproline + NADP+ <=> L-1-Pyrroline-3-hydroxy-5-carboxylate + NADPH + H+ (R03293, EC 1.5.1.2). Catalysed by pyrroline-5-carboxylate reductase: proC.
  alpha-D-Ribose 1-phosphate <=> D-Ribose 5-phosphate (R01057, EC 5.4.2.2). Catalysed by phosphoglucomutase: CP520_00390.
  UMP <=> Uracil. UMP + Diphosphate <=> Uracil + 5-Phospho-alpha-D-ribose 1-diphosphate (R00966, EC 2.4.2.9). Catalysed by uracil phosphoribosyltransferase: CP520_02865.
  UMP <=> Uridine. UTP + Uridine <=> UDP + UMP (R00967). Catalysed by uridine kinase: CP520_01515, CP520_01520.
  UMP <=> Uridine. GTP + Uridine <=> GDP + UMP (R00968, EC 2.7.1.48). Catalysed by uridine kinase: CP520_01515, CP520_01520.
  UMP <=> Uridine. ITP + Uridine <=> IDP + UMP (R00970). Catalysed by uridine kinase: CP520_01515, CP520_01520.
  UMP <=> Uridine. dGTP + Uridine <=> dGDP + UMP (R01880). Catalysed by uridine kinase: CP520_01515, CP520_01520.
  UMP <=> Uridine. dTTP + Uridine <=> dTDP + UMP (R02097). Catalysed by uridine kinase: CP520_01515, CP520_01520.
  UMP <=> Uridine. dCTP + Uridine <=> dCDP + UMP (R02327). Catalysed by uridine kinase: CP520_01515, CP520_01520.
  UMP <=> Uridine. dUTP + Uridine <=> dUDP + UMP (R02332). Catalysed by uridine kinase: CP520_01515, CP520_01520.
  Thiamin diphosphate <=> Thiamin monophosphate. Thiamin diphosphate + H2O <=> Thiamin monophosphate + Orthophosphate (R00615, EC 3.6.1.-). Catalysed by ribosome biogenesis GTPase / thiamine phosphate phosphatase: rsgA.
  Thiamin diphosphate <=> Thiamin triphosphate. Thiamin diphosphate + ADP <=> Thiamin triphosphate + AMP (R11319, EC 2.7.4.3). Catalysed by adenylate kinase: CP520_00210.
  Nicotinate D-ribonucleotide <=> Nicotinate. Nicotinate D-ribonucleotide + Diphosphate + ADP + Orthophosphate <=> Nicotinate + 5-Phospho-alpha-D-ribose 1-diphosphate + ATP + H2O + H+ (R01724, EC 6.3.4.21). Catalysed by nicotinate phosphoribosyltransferase: CP520_02245.
  Nicotinate D-ribonucleoside <=> Nicotinate. Nicotinate D-ribonucleoside + Orthophosphate <=> Nicotinate + alpha-D-Ribose 1-phosphate + H+ (R02295, EC 2.4.2.1). Catalysed by purine-nucleoside phosphorylase: deoD.
  NAD+ <=> NADP+. ATP + NAD+ <=> ADP + NADP+ (R00104, EC 2.7.1.23). Catalysed by NAD+ kinase: CP520_00480.
  dGDP <=> dGTP. dGTP + Pyruvate <=> dGDP + Phosphoenolpyruvate (R01858, EC 2.7.1.40). Catalysed by pyruvate kinase: pyk.
  dGDP <=> dGMP. ATP + dGMP <=> ADP + dGDP (R02090, EC 2.7.4.8). Catalysed by guanylate kinase: CP520_02135.
  dCDP <=> dCMP. ATP + dCMP <=> ADP + dCDP (R01665, EC 2.7.4.25). Catalysed by CMP/dCMP kinase: CP520_00750.
  Thymidine <=> dTMP. ATP + Thymidine <=> ADP + dTMP (R01567, EC 2.7.1.21). Catalysed by thymidine kinase: CP520_03425.
  Tetrahydrobiopterin <=> 7,8-Dihydrobiopterin. Tetrahydrobiopterin + NADP+ <=> 7,8-Dihydrobiopterin + NADPH + H+ (R11765, EC 1.5.1.3). Catalysed by dihydrofolate reductase: CP520_00255.
  D-Tagatose 6-phosphate <=> D-Tagatose 1,6-bisphosphate. D-Tagatose 6-phosphate + ATP <=> D-Tagatose 1,6-bisphosphate + ADP (R03236, EC 2.7.1.11). Catalysed by 6-phosphofructokinase 1: pfkA.
  D-Tagatose 6-phosphate <=> D-Tagatose 1,6-bisphosphate. CTP + D-Tagatose 6-phosphate <=> CDP + D-Tagatose 1,6-bisphosphate (R03237, EC 2.7.1.11). Catalysed by 6-phosphofructokinase 1: pfkA.
  D-Tagatose 6-phosphate <=> D-Tagatose 1,6-bisphosphate. UTP + D-Tagatose 6-phosphate <=> UDP + D-Tagatose 1,6-bisphosphate (R03238, EC 2.7.1.11). Catalysed by 6-phosphofructokinase 1: pfkA.
  D-Tagatose 6-phosphate <=> D-Tagatose 1,6-bisphosphate. ITP + D-Tagatose 6-phosphate <=> IDP + D-Tagatose 1,6-bisphosphate (R03239, EC 2.7.1.11). Catalysed by 6-phosphofructokinase 1: pfkA.
  Glycerone <=> Glycerone phosphate. Phosphoenolpyruvate + Glycerone <=> Pyruvate + Glycerone phosphate (R01012, EC 2.7.1.121). Catalysed by phosphoenolpyruvate---glycerone phosphotransferase subunit DhaK: CP520_01540; phosphoenolpyruvate---glycerone phosphotransferase subunit DhaL: dhaL (CP520_01535); phosphoenolpyruvate---glycerone phosphotransferase subunit DhaM: CP520_01530.
  3'-Phosphoadenylyl sulfate <=> Adenylyl sulfate. 3'-Phosphoadenylyl sulfate + H2O <=> Adenylyl sulfate + Orthophosphate (R00508, EC 3.1.3.7). Catalysed by bifunctional oligoribonuclease and PAP phosphatase NrnA: CP520_02300, CP520_03415, CP520_03420.
  sn-Glycerol 3-phosphate <=> Glycerone phosphate. sn-Glycerol 3-phosphate + NAD+ <=> Glycerone phosphate + NADH + H+ (R00842, EC 1.1.1.94). Catalysed by glycerol-3-phosphate dehydrogenase (NAD(P)+): CP520_00760.
  sn-Glycerol 3-phosphate <=> Glycerone phosphate. sn-Glycerol 3-phosphate + NADP+ <=> Glycerone phosphate + NADPH + H+ (R00844, EC 1.1.1.94). Catalysed by glycerol-3-phosphate dehydrogenase (NAD(P)+): CP520_00760.
  sn-Glycerol 3-phosphate <=> Glycerone phosphate. sn-Glycerol 3-phosphate + Oxygen <=> Glycerone phosphate + Hydrogen peroxide (R00846, EC 1.1.3.21). Catalysed by glycerol-3-phosphate oxidase: CP520_03605.
  sn-Glycerol 3-phosphate <=> Glycerol. ATP + Glycerol <=> ADP + sn-Glycerol 3-phosphate (R00847, EC 2.7.1.30). Catalysed by glycerol kinase: glpK (CP520_03610).
  sn-Glycerol 3-phosphate <=> 1-Acyl-sn-glycerol 3-phosphate. Acyl phosphate + sn-Glycerol 3-phosphate <=> 1-Acyl-sn-glycerol 3-phosphate + Orthophosphate (R12241, EC 2.3.1.275). Catalysed by acyl phosphate:glycerol-3-phosphate acyltransferase: plsY (CP520_01335).
  N-Acetyl-D-glucosamine 6-phosphate <=> D-Glucosamine 6-phosphate. N-Acetyl-D-glucosamine 6-phosphate + H2O <=> D-Glucosamine 6-phosphate + Acetate (R02059, EC 3.5.1.25). Catalysed by N-acetylglucosamine-6-phosphate deacetylase: nagA (CP520_01435).
  CDP-diacylglycerol <=> Phosphatidylglycerophosphate. CDP-diacylglycerol + sn-Glycerol 3-phosphate <=> CMP + Phosphatidylglycerophosphate (R01801, EC 2.7.8.5). Catalysed by CDP-diacylglycerol---glycerol-3-phosphate 3-phosphatidyltransferase: pgsA (CP520_03245).
  Cardiolipin <=> Phosphatidylglycerol. 2 Phosphatidylglycerol <=> Cardiolipin + Glycerol (R07390, EC 2.7.8.-). Catalysed by cardiolipin synthase A/B: cls (CP520_03470).
  D-Glucose 6-phosphate <=> D-Glucose. ATP + D-Glucose <=> ADP + D-Glucose 6-phosphate (R00299, EC 2.7.1.2). Catalysed by glucokinase: CP520_01360.
  D-Glucose 6-phosphate <=> D-Fructose 6-phosphate (R00771, EC 5.3.1.9). Catalysed by glucose-6-phosphate isomerase: CP520_01955.
  Cys-Gly <=> Glycine + L-Cysteine. Cys-Gly + H2O <=> L-Cysteine + Glycine (R00899, EC 3.4.11.1). Catalysed by leucyl aminopeptidase: CP520_03530, CP520_03555.
  R-S-Cysteinylglycine <=> S-Substituted L-cysteine. R-S-Cysteinylglycine + H2O <=> S-Substituted L-cysteine + Glycine (R04951, EC 3.4.11.1). Catalysed by leucyl aminopeptidase: CP520_03530, CP520_03555.
  4-Hydroxy-2-oxoglutarate <=> Glyoxylate. 4-Hydroxy-2-oxoglutarate <=> Pyruvate + Glyoxylate (R00470, EC 4.1.3.42). Catalysed by 2-dehydro-3-deoxyphosphogluconate aldolase / (4S)-4-hydroxy-2-oxoglutarate aldolase: CP520_03375.
  ITP <=> IMP. ITP + H2O <=> IMP + Diphosphate (R00720, EC 3.6.1.66). Catalysed by XTP/dITP diphosphohydrolase: rdgB.
  Deoxycytidine <=> dCMP. ATP + Deoxycytidine <=> ADP + dCMP (R01666, EC 2.7.1.74). Catalysed by deoxyadenosine/deoxycytidine kinase: CP520_01555.
  (R)-S-Lactoylglutathione <=> (R)-Lactate. (R)-S-Lactoylglutathione + H2O <=> Glutathione + (R)-Lactate (R01736, EC 3.1.2.6). Catalysed by hydroxyacylglutathione hydrolase: CP520_03570.
  Nicotinamide-beta-riboside <=> Nicotinamide. Nicotinamide-beta-riboside + Orthophosphate <=> Nicotinamide + alpha-D-Ribose 1-phosphate (R02294, EC 2.4.2.1). Catalysed by purine-nucleoside phosphorylase: deoD.
  Nicotinamide D-ribonucleotide <=> NAD+. ATP + Nicotinamide D-ribonucleotide <=> Diphosphate + NAD+ (R00137, EC 2.7.7.18). Catalysed by nicotinate-nucleotide adenylyltransferase: nadD.
  Deoxyuridine <=> dUMP. ATP + Deoxyuridine <=> ADP + dUMP (R02099, EC 2.7.1.21). Catalysed by thymidine kinase: CP520_03425.
  Deoxyuridine <=> Uracil. Deoxyuridine + Orthophosphate <=> Uracil + 2-Deoxy-D-ribose 1-phosphate (R02484, EC 2.4.2.1). Catalysed by purine-nucleoside phosphorylase: deoD.
  beta-D-Fructose 6-phosphate <=> alpha-D-Glucose 6-phosphate. alpha-D-Glucose 6-phosphate <=> beta-D-Fructose 6-phosphate (R02740, EC 5.3.1.9). Catalysed by glucose-6-phosphate isomerase: CP520_01955.
  XTP <=> Xanthosine 5'-phosphate. XTP + H2O <=> Xanthosine 5'-phosphate + Diphosphate (R02720, EC 3.6.1.66). Catalysed by XTP/dITP diphosphohydrolase: rdgB.
  3-Mercaptolactate <=> Mercaptopyruvate. 3-Mercaptolactate + NAD+ <=> Mercaptopyruvate + NADH + H+ (R03104, EC 1.1.1.27). Catalysed by L-lactate dehydrogenase: CP520_01420.
  2',3'-Cyclic AMP <=> 3'-AMP. 2',3'-Cyclic AMP + H2O <=> 3'-AMP (R03537, EC 3.1.4.16). Catalysed by 2',3'-cyclic-nucleotide 2'-phosphodiesterase: CP520_02015.
  2',3'-Cyclic UMP <=> 3'-UMP. 2',3'-Cyclic UMP + H2O <=> 3'-UMP (R03538, EC 3.1.4.16). Catalysed by 2',3'-cyclic-nucleotide 2'-phosphodiesterase: CP520_02015.
  D-Allose 6-phosphate <=> D-Allulose 6-phosphate (R09030, EC 5.3.1.6). Catalysed by ribose 5-phosphate isomerase B: rpiB.
  L-Selenocysteine <=> L-Alanine + Hydrogen selenide. L-Selenocysteine + Reduced acceptor <=> Hydrogen selenide + L-Alanine + Acceptor (R03599, EC 4.4.1.16). Catalysed by cysteine desulfurase / selenocysteine lyase: CP520_01970.
  Glutaminyl-tRNA <=> L-Glutamyl-tRNA(Gln). Glutaminyl-tRNA + L-Glutamate + Orthophosphate + ADP <=> L-Glutamyl-tRNA(Gln) + L-Glutamine + ATP + H2O (R03905, EC 6.3.5.7). Catalysed by aspartyl-tRNA(Asn)/glutamyl-tRNA(Gln) amidotransferase subunit A: CP520_02600; aspartyl-tRNA(Asn)/glutamyl-tRNA(Gln) amidotransferase subunit B: CP520_02595.
  L-Glutamyl-tRNA(Gln) <=> L-Glutamate. ATP + L-Glutamate + tRNA(Gln) <=> AMP + Diphosphate + L-Glutamyl-tRNA(Gln) (R03651, EC 6.1.1.24). Catalysed by nondiscriminating glutamyl-tRNA synthetase: CP520_03315.
  2',3'-Cyclic CMP <=> 3'-CMP. 2',3'-Cyclic CMP + H2O <=> 3'-CMP (R03929, EC 3.1.4.16). Catalysed by 2',3'-cyclic-nucleotide 2'-phosphodiesterase: CP520_02015.
  L-Selenomethionine <=> Selenomethionyl-tRNA(Met). ATP + L-Selenomethionine + tRNA(Met) <=> AMP + Diphosphate + Selenomethionyl-tRNA(Met) (R04773, EC 6.1.1.10). Catalysed by methionyl-tRNA synthetase: CP520_03215.
  2',3'-Cyclic GMP <=> Guanosine 3'-phosphate. 2',3'-Cyclic GMP + H2O <=> Guanosine 3'-phosphate (R05135, EC 3.1.4.16). Catalysed by 2',3'-cyclic-nucleotide 2'-phosphodiesterase: CP520_02015.
  Acyl-[acyl-carrier protein] <=> Acyl phosphate. Acyl-[acyl-carrier protein] + Orthophosphate <=> Acyl phosphate + Acyl-carrier protein (R12240, EC 2.3.1.274). Catalysed by phosphate acyltransferase: CP520_02065.

[Other genes on the map]
  CP520_02855: F0F1 ATP synthase subunit A [K02108]
  atpF (CP520_02845): ATP synthase F0 subunit B [K02109]
  CP520_02850: F0F1 ATP synthase subunit C [K02110]
  CP520_02835: F0F1 ATP synthase subunit alpha [K02111; EC 7.1.2.2, 7.2.2.1]
  atpD (CP520_02825): F0F1 ATP synthase subunit beta [K02112; EC 7.1.2.2, 7.2.2.1]
  atpH (CP520_02840): ATP synthase F1 subunit delta [K02113]
  CP520_02820: hypothetical protein [K02114]
  CP520_02830: F0F1 ATP synthase subunit gamma [K02115]
  nagB (CP520_02430): glucosamine-6-phosphate deaminase [K02564; EC 3.5.99.6]

This pathway is Metabolic pathways - Mesoplasma lactucae.
KEGG pathway mlac01100
Class: Pathway map

[Modules complete in this genome]
  Glycolysis, core module involving three-carbon compounds (M00002)
  PRPP biosynthesis, ribose-5P => PRPP (M00005)
  Glycolysis (Embden-Meyerhof pathway), glucose => pyruvate (M00001)
  F-type ATPase, prokaryotes and chloroplasts (M00157)

[Related pathways]
  Glycolysis / Gluconeogenesis; Pentose phosphate pathway; Fructose and mannose metabolism; Galactose metabolism; Oxidative phosphorylation; Purine metabolism; Pyrimidine metabolism; Alanine, aspartate and glutamate metabolism; Glycine, serine and threonine metabolism; Cysteine and methionine metabolism; Valine, leucine and isoleucine biosynthesis; Arginine and proline metabolism; Selenocompound metabolism; Glutathione metabolism; Starch and sucrose metabolism; Amino sugar and nucleotide sugar metabolism; Streptomycin biosynthesis; Glycerolipid metabolism; Glycerophospholipid metabolism; Pyruvate metabolism; Glyoxylate and dicarboxylate metabolism; Butanoate metabolism; C5-Branched dibasic acid metabolism; One carbon pool by folate; Methane metabolism; Carbon fixation by Calvin cycle; Other carbon fixation pathways; Thiamine metabolism; Riboflavin metabolism; Nicotinate and nicotinamide metabolism; Pantothenate and CoA biosynthesis; Folate biosynthesis
